Drug metabolism - other enzymes in Pseudomonas putida S16
Subsystem of Path2Models BMID000000140458, a genome-scale metabolic model of Pseudomonas putida S16. It holds 1 reaction and 1 gene.
The model assigns no subsystems; reactions are grouped by the KEGG pathway of their KEGG reaction, so a group may be only a fragment of its pathway. Arrows are two-way because the pipeline did not curate directions.

1. S-Adenosyl-L-methionine:thiopurine S-methyltransferase, EC 2.1.1.67
   H(+) + 6-methylthiopurine + S-adenosyl-L-homocysteine <=> purine-6-thiol + S-adenosyl-L-methionine  (intracellular)
   Genes: MetaCyc_GH0R_1493_MONOMER